AGORA2 Bacteroides sp 20 3: NAD metabolism
Organism: Bacteroides sp 20 3
15 reactions and 14 genes.

1. L-aspartate oxidase (ASPO1), EC 1.4.3.16
   L-aspartate + H2O + O2 => Hydrogen peroxide + Ammonium + Oxaloacetate  (cytosol)
   Genes: 469591.4.peg.10
   MetaNetX MNXR81763

2. L-aspartate oxidase (ASPO6), EC 1.4.3.16
   L-aspartate + O2 => Hydrogen peroxide + H+ + Iminoaspartate  (cytosol)
   Genes: 469591.4.10.peg
   MetaNetX MNXR81767

3. quinolinate synthase (QULNS), EC 4.1.99.-
   Dihydroxyacetone phosphate + Iminoaspartate => 2 H2O + phosphate + quinolinate(2-)  (cytosol)
   Genes: 469591.4.4253.peg
   MetaNetX MNXR84092

4. Nicotinate-Nucleotide Diphosphorylase (Carboxylating) (NNDPR), EC 2.4.2.19
   2 H+ + 5-Phospho-alpha-D-ribose 1-diphosphate + quinolinate(2-) => CO2 + Nicotinate D-ribonucleotide + Diphosphate  (cytosol)
   Genes: 469591.4.3962.peg
   Rhea 12736; KEGG R03348; MetaNetX MNXR101980

5. Nicotinate-Nucleotide Adenylyltransferase (NNATr), EC 2.7.7.1, 2.7.7.18
   ATP + H+ + Nicotinate D-ribonucleotide => Deamino-NAD+ + Diphosphate  (cytosol)
   Genes: 469591.4.1073.peg
   Rhea 22863; KEGG R03005; MetaNetX MNXR101978

6. NAD synthase (nh3) (NADS1), EC 6.3.1.5, 6.3.5.1
   ATP + Deamino-NAD+ + Ammonium => AMP + H+ + NAD+ + Diphosphate  (cytosol)
   Genes: 469591.4.1257.peg
   Rhea 21191; KEGG R00189; MetaNetX MNXR101897

7. NAD Synthase (Glutamine-Hydrolysing) (NADS2), EC 6.3.5.1
   ATP + Deamino-NAD+ + L-glutamine + H2O => AMP + L-glutamate + H+ + NAD+ + Diphosphate  (cytosol)
   Genes: 469591.4.peg.1257 or 469591.4.peg.176
   Rhea 24387; KEGG R00257; MetaNetX MNXR97678

8. Nicotinate-nucleotide dimethylbenzimidazole phosphoribosyltransferase (NNDMBRT), EC 2.4.2.21
   5,6-Dimethylbenzimidazole + Nicotinate D-ribonucleotide => N1-(5-Phospho-alpha-D-ribosyl)-5,6-dimethylbenzimidazole + H+ + Nicotinate  (cytosol)
   Genes: 469591.4.peg.1349
   MetaNetX MNXR3837

9. nucleotide phosphatase (NP1_r), EC 2.4.2.1
   H+ + Nicotinate + alpha-D-Ribose 1-phosphate <=> Nicotinate D-ribonucleoside + phosphate  (cytosol)
   Genes: 469591.4.peg.2671 or 469591.4.peg.3992
   MetaNetX MNXR3856

10. Nicotinate D-Ribonucleoside Kinase (NICRNS), EC 2.7.1.173
   ATP + Nicotinate D-ribonucleoside => ADP + H+ + Nicotinate D-ribonucleotide  (cytosol)
   Rhea 25571; KEGG R03347; MetaNetX MNXR101960

11. Nicotinate D-Ribonucleotide Phosphohydrolase (NT5C), EC 3.1.3.-, 3.1.3.5
   H2O + Nicotinate D-ribonucleotide => Nicotinate D-ribonucleoside + phosphate  (cytosol)
   Genes: 469591.4.peg.1731 or 469591.4.peg.2259
   Rhea 30938; KEGG R03346; MetaNetX MNXR102027

12. L-aspartate oxidase (ASPO7), EC 1.4.3.16
   L-aspartate + FMN => Reduced FMN + H+ + Iminoaspartate  (cytosol)
   Genes: 469591.4.peg.10

13. NAD Kinase (NADK), EC 2.7.1.23
   ATP + NAD+ => ADP + H+ + NADP+  (cytosol)
   Genes: 469591.4.peg.2132
   Rhea 18632; KEGG R00104; MetaNetX MNXR101882

14. NAD kinase (dTTP) (NADK2), EC 2.7.1.23
   dTTP + NAD+ => dTDP + H+ + NADP+  (cytosol)
   Genes: 469591.4.peg.2132
   MetaNetX MNXR94325

15. Purine-Nucleoside Phosphorylase (PNP), EC 2.4.2.-, 2.4.2.1
   phosphate + N-Ribosylnicotinamide <=> H+ + Nicotinamide + alpha-D-Ribose 1-phosphate  (cytosol)
   Genes: 469591.4.peg.2671 or 469591.4.peg.3992
   KEGG R02294; MetaNetX MNXR103048